Polyprenyl Metabolism in an organism or community that the file does not name
Subsystem of SRR9220113.asm1 (Gibbons-Lab/2021_microbiome_course_data), a genome-scale metabolic model of an organism or community that the file does not name. It holds 6 reactions and 4 genes.
The model file names no subsystems; reactions are grouped by the subsystem or pathway that their identifiers have in BiGG, VMH, KEGG or MetaCyc, so a group may be only a fragment of its pathway.

1. HMEDS
   2-C-methyl-D-erythritol 2,4-cyclodiphosphate + 2 Reduced ferredoxin -> 2 Oxidized ferredoxin + H2O + Hmbpp c  (cytosol)
   Genes: k141_143_62

2. HMEDR
   2 H+ + Hmbpp c + NADH -> H2O + Isopentenyl diphosphate + NAD+  (cytosol)
   Genes: k141_344_82

3. Decaprenyl synthase, EC 2.5.1.91
   Farnesyl diphosphate + 7 Isopentenyl diphosphate -> All trans Decaprenyl diphosphate + 7 Diphosphate  (cytosol)
   Genes: k141_132_36 or k141_32_39

4. Undecaprenyl-diphosphate synthase
   All trans Decaprenyl diphosphate + Isopentenyl diphosphate + H+ -> Diphosphate + Undecaprenyl diphosphate  (cytosol)
   Genes: k141_32_39

5. IPDPUDCT
   Geranylgeranyl diphosphate + 7 Isopentenyl diphosphate + H+ -> 7 Diphosphate + Undecaprenyl diphosphate  (cytosol)
   Genes: k141_32_39

6. 2C-methyl-D-erythritol 2,4 cyclodiphosphate dehydratase
   2-C-methyl-D-erythritol 2,4-cyclodiphosphate + H+ -> 1-hydroxy-2-methyl-2-(E)-butenyl 4-diphosphate + H2O  (cytosol)
   Genes: k141_143_62

Genes: k141_132_36, k141_32_39, k141_344_82, k141_143_62